Pathway: Metabolic pathways - Acetivibrio thermocellus ATCC 27405 (part 3 of 5)
KEGG pathway cth01100
Organism: Acetivibrio thermocellus ATCC 27405 (Prokaryotes > Bacteria > Clostridia > Acetivibrio)
Derived from the reference map by orthology, which does not show that the pathway is active here.

C5 isoprenoid biosynthesis, non-mevalonate pathway (module M00096, partly present)
(6) 2-C-Methyl-D-erythritol 2,4-cyclodiphosphate <=> 1-Hydroxy-2-methyl-2-butenyl 4-diphosphate. 2-C-Methyl-D-erythritol 2,4-cyclodiphosphate + 2 Reduced ferredoxin <=> 1-Hydroxy-2-methyl-2-butenyl 4-diphosphate + H2O + 2 Oxidized ferredoxin (R08689, EC 1.17.7.1). Catalysed by (E)-4-hydroxy-3-methylbut-2-enyl-diphosphate synthase: Cthe_0997. Alternatively: 1-Hydroxy-2-methyl-2-butenyl 4-diphosphate + H2O + Oxidized flavodoxin <=> 2-C-Methyl-D-erythritol 2,4-cyclodiphosphate + Reduced flavodoxin (R10859, EC 1.17.7.3). Catalysed by (E)-4-hydroxy-3-methylbut-2-enyl-diphosphate synthase: Cthe_0997.
(7) 1-Hydroxy-2-methyl-2-butenyl 4-diphosphate <=> Isopentenyl diphosphate. 1-Hydroxy-2-methyl-2-butenyl 4-diphosphate + 2 Reduced ferredoxin + 2 H+ <=> Isopentenyl diphosphate + 2 Oxidized ferredoxin + H2O (R05884, EC 1.17.7.4). Catalysed by 4-hydroxy-3-methylbut-2-en-1-yl diphosphate reductase: Cthe_0714.
(8) Isopentenyl diphosphate <=> Dimethylallyl diphosphate. Reaction R01123. No gene is listed for this step.

Heme biosynthesis, plants and bacteria, glutamate => heme (module M00121, partly present)
(1) L-Glutamate <=> L-Glutamyl-tRNA(Glu). tRNA(Glu) + L-Glutamate + ATP <=> L-Glutamyl-tRNA(Glu) + Diphosphate + AMP (R05578, EC 6.1.1.24). Catalysed by nondiscriminating glutamyl-tRNA synthetase: Cthe_0648.
(2) L-Glutamyl-tRNA(Glu) <=> (S)-4-Amino-5-oxopentanoate. L-Glutamyl-tRNA(Glu) + NADPH + H+ <=> (S)-4-Amino-5-oxopentanoate + tRNA(Glu) + NADP+ (R04109, EC 1.2.1.70). Catalysed by glutamyl-tRNA reductase: Cthe_2525.
(3) (S)-4-Amino-5-oxopentanoate <=> 5-Aminolevulinate. 5-Aminolevulinate <=> (S)-4-Amino-5-oxopentanoate (R02272, EC 5.4.3.8). Catalysed by glutamate-1-semialdehyde 2,1-aminomutase: Cthe_2530.
(4) 5-Aminolevulinate <=> Porphobilinogen. 2 5-Aminolevulinate <=> Porphobilinogen + 2 H2O (R00036, EC 4.2.1.24). Catalysed by porphobilinogen synthase: Cthe_2529.
(5) Porphobilinogen <=> Hydroxymethylbilane. 4 Porphobilinogen + H2O <=> Hydroxymethylbilane + 4 Ammonia (R00084, EC 2.5.1.61). Catalysed by hydroxymethylbilane synthase: Cthe_2527.
(6) Hydroxymethylbilane <=> Uroporphyrinogen III. Hydroxymethylbilane <=> Uroporphyrinogen III + H2O (R03165, EC 4.2.1.75). Catalysed by uroporphyrinogen III methyltransferase / synthase: Cthe_2528.
(7) Uroporphyrinogen III <=> Coproporphyrinogen III. Uroporphyrinogen III <=> Coproporphyrinogen III + 4 CO2 (R03197, EC 4.1.1.37). Catalysed by uroporphyrinogen decarboxylase: Cthe_2785.
(8) Coproporphyrinogen III <=> Protoporphyrinogen IX. Reaction R03220 or R06895. No gene is listed for this step.
(9) Protoporphyrinogen IX <=> Protoporphyrin. Reaction R03222 or R09489 or R12605. No gene is listed for this step.
(10) Protoporphyrin <=> Heme. Reaction R00310. No gene is listed for this step.

Siroheme biosynthesis, glutamyl-tRNA => siroheme (module M00846, partly present)
(1) L-Glutamyl-tRNA(Glu) <=> (S)-4-Amino-5-oxopentanoate. Reaction R04109 (Cthe_2525), as in step 2 of module M00121.
(2) (S)-4-Amino-5-oxopentanoate <=> 5-Aminolevulinate. Reaction R02272 (Cthe_2530), as in step 3 of module M00121.
(3) 5-Aminolevulinate <=> Porphobilinogen. Reaction R00036 (Cthe_2529), as in step 4 of module M00121.
(4) Porphobilinogen <=> Hydroxymethylbilane. Reaction R00084 (Cthe_2527), as in step 5 of module M00121.
(5) Hydroxymethylbilane <=> Uroporphyrinogen III. Reaction R03165 (Cthe_2528), as in step 6 of module M00121.
(6) Uroporphyrinogen III <=> Precorrin 2. 2 S-Adenosyl-L-methionine + Uroporphyrinogen III <=> 2 S-Adenosyl-L-homocysteine + Precorrin 2 (R03194, EC 2.1.1.107). Catalysed by uroporphyrinogen III methyltransferase / synthase: Cthe_2528.
(7) Precorrin 2 <=> Sirohydrochlorin. Precorrin 2 + NAD+ <=> Sirohydrochlorin + NADH + H+ (R03947, EC 1.3.1.76). Catalysed by precorrin-2 dehydrogenase: Cthe_2526.
(8) Sirohydrochlorin <=> Siroheme. Reaction R02864. No gene is listed for this step.

PreQ1 biosynthesis, GTP => 7-Aminomethyl-7-deazaguanine (module M00988, partly present)
(1) GTP <=> Formamidopyrimidine nucleoside triphosphate. Reaction R00428 (Cthe_2203), as in step 1 of module M00126.
(2) Formamidopyrimidine nucleoside triphosphate <=> 2,5-Diaminopyrimidine nucleoside triphosphate. Reaction R05046 (Cthe_2203), as in step 2 of module M00126.
(3) 2,5-Diaminopyrimidine nucleoside triphosphate <=> 2,5-Diamino-6-(5'-triphosphoryl-3',4'-trihydroxy-2'-oxopentyl)-amino-4-oxopyrimidine. Reaction R05048 (Cthe_2203), as in step 3 of module M00126.
(4) 2,5-Diamino-6-(5'-triphosphoryl-3',4'-trihydroxy-2'-oxopentyl)-amino-4-oxopyrimidine <=> 7,8-Dihydroneopterin 3'-triphosphate. Reaction R04639 (Cthe_2203), as in step 4 of module M00126.
(5) 7,8-Dihydroneopterin 3'-triphosphate <=> 6-Carboxy-5,6,7,8-tetrahydropterin. 7,8-Dihydroneopterin 3'-triphosphate + H2O <=> 6-Carboxy-5,6,7,8-tetrahydropterin + Acetaldehyde + Triphosphate (R09959, EC 4.1.2.50). Catalysed by 6-pyruvoyltetrahydropterin/6-carboxytetrahydropterin synthase: Cthe_3106.
(6) 6-Carboxy-5,6,7,8-tetrahydropterin <=> 7-Carboxy-7-carbaguanine. 6-Carboxy-5,6,7,8-tetrahydropterin <=> 7-Carboxy-7-carbaguanine + Ammonia (R10002, EC 4.3.99.3). Catalysed by 7-carboxy-7-deazaguanine synthase: Cthe_3107.
(7) 7-Carboxy-7-carbaguanine <=> 7-Cyano-7-carbaguanine. 2 ATP + Ammonia + 7-Carboxy-7-carbaguanine <=> 2 AMP + 2 Diphosphate + 7-Cyano-7-carbaguanine (R09978, EC 6.3.4.20). Catalysed by 7-cyano-7-deazaguanine synthase: Cthe_3105.
(8) 7-Cyano-7-carbaguanine <=> 7-Aminomethyl-7-carbaguanine. Reaction R07605. No gene is listed for this step.

Shikimate pathway, phosphoenolpyruvate + erythrose-4P => chorismate (module M00022, partly present)
(1) Phosphoenolpyruvate + D-Erythrose 4-phosphate <=> 2-Dehydro-3-deoxy-D-arabino-heptonate 7-phosphate. Phosphoenolpyruvate + D-Erythrose 4-phosphate + H2O <=> 2-Dehydro-3-deoxy-D-arabino-heptonate 7-phosphate + Orthophosphate (R01826, EC 2.5.1.54). Catalysed by 3-deoxy-7-phosphoheptulonate synthase: Cthe_0880, Cthe_1795.
(2) 2-Dehydro-3-deoxy-D-arabino-heptonate 7-phosphate <=> 3-Dehydroquinate. 2-Dehydro-3-deoxy-D-arabino-heptonate 7-phosphate <=> 3-Dehydroquinate + Orthophosphate (R03083, EC 4.2.3.4). Catalysed by 3-dehydroquinate synthase: Cthe_0786.
(3) 3-Dehydroquinate <=> 3-Dehydroshikimate. 3-Dehydroquinate <=> 3-Dehydroshikimate + H2O (R03084, EC 4.2.1.10). Catalysed by 3-dehydroquinate dehydratase II: Cthe_0849.
(4) 3-Dehydroshikimate <=> Shikimate. Reaction R02413. No gene is listed for this step.
(5) Shikimate <=> Shikimate 3-phosphate. ATP + Shikimate <=> ADP + Shikimate 3-phosphate (R02412, EC 2.7.1.71). Catalysed by shikimate kinase: Cthe_0731, Cthe_2437.
(6) Shikimate 3-phosphate <=> 5-O-(1-Carboxyvinyl)-3-phosphoshikimate. Phosphoenolpyruvate + Shikimate 3-phosphate <=> Orthophosphate + 5-O-(1-Carboxyvinyl)-3-phosphoshikimate (R03460, EC 2.5.1.19). Catalysed by 3-phosphoshikimate 1-carboxyvinyltransferase: Cthe_1797, Cthe_3086.
(7) 5-O-(1-Carboxyvinyl)-3-phosphoshikimate <=> Chorismate. 5-O-(1-Carboxyvinyl)-3-phosphoshikimate <=> Chorismate + Orthophosphate (R01714, EC 4.2.3.5). Catalysed by chorismate synthase: Cthe_0732.

Thiamine biosynthesis, prokaryotes, AIR (+ DXP/tyrosine) => TMP/TPP (module M00127, partly present)
(1) Sulfur-carrier protein <=> Adenylyl-[sulfur-carrier protein]. Sulfur-carrier protein + ATP <=> Adenylyl-[sulfur-carrier protein] + Diphosphate (R07459, EC 2.7.7.73). Catalysed by sulfur carrier protein ThiS adenylyltransferase: Cthe_0600.
(2) Adenylyl-[sulfur-carrier protein] <=> Thiocarboxy-[sulfur-carrier protein]. [Enzyme]-S-sulfanylcysteine + Adenylyl-[sulfur-carrier protein] + Reduced acceptor <=> AMP + Thiocarboxy-[sulfur-carrier protein] + [Enzyme]-cysteine + Acceptor (R07461, EC 2.8.1.4). Catalysed by tRNA uracil 4-sulfurtransferase: Cthe_1063.
(3) New starting compound: L-Tyrosine <=> Iminoglycine. L-Tyrosine + S-Adenosyl-L-methionine + Reduced acceptor <=> Iminoglycine + 4-Cresol + 5'-Deoxyadenosine + L-Methionine + Acceptor (R10246, EC 4.1.99.19). Catalysed by 2-iminoacetate synthase: Cthe_0599, Cthe_0654.
(4) 1-Deoxy-D-xylulose 5-phosphate + Iminoglycine + Thiocarboxy-[sulfur-carrier protein] <=> 2-[(2R,5Z)-2-Carboxy-4-methylthiazol-5(2H)-ylidene]ethyl phosphate. 1-Deoxy-D-xylulose 5-phosphate + Iminoglycine + Thiocarboxy-[sulfur-carrier protein] <=> 2-[(2R,5Z)-2-Carboxy-4-methylthiazol-5(2H)-ylidene]ethyl phosphate + Sulfur-carrier protein + 2 H2O (R10247, EC 2.8.1.10). Catalysed by thiazole synthase: Cthe_0598.
(5) 2-[(2R,5Z)-2-Carboxy-4-methylthiazol-5(2H)-ylidene]ethyl phosphate <=> 2-(2-Carboxy-4-methylthiazol-5-yl)ethyl phosphate. Reaction R09977. No gene is listed for this step.
(6) New starting compound: Aminoimidazole ribotide <=> 4-Amino-2-methyl-5-(phosphooxymethyl)pyrimidine. Aminoimidazole ribotide + S-Adenosyl-L-methionine <=> 4-Amino-2-methyl-5-(phosphooxymethyl)pyrimidine + 5'-Deoxyadenosine + L-Methionine + Formate + CO (R03472, EC 4.1.99.17). Catalysed by phosphomethylpyrimidine synthase: Cthe_0602.
(7) 4-Amino-2-methyl-5-(phosphooxymethyl)pyrimidine <=> 4-Amino-5-hydroxymethyl-2-methylpyrimidine diphosphate. Reaction R04509. No gene is listed for this step.
(8) 4-Amino-5-hydroxymethyl-2-methylpyrimidine diphosphate + 2-(2-Carboxy-4-methylthiazol-5-yl)ethyl phosphate <=> Thiamin monophosphate. 4-Amino-5-hydroxymethyl-2-methylpyrimidine diphosphate + 2-(2-Carboxy-4-methylthiazol-5-yl)ethyl phosphate <=> Thiamin monophosphate + Diphosphate + CO2 (R10712, EC 2.5.1.3). Catalysed by thiamine-phosphate pyrophosphorylase: Cthe_0601.
(9) Thiamin monophosphate <=> Thiamin diphosphate. Reaction R00617. No gene is listed for this step.

Pyrimidine deoxyribonucleotide biosynthesis, UDP => dTTP (module M00938, partly present)
(1) UDP <=> dUDP. Reaction R02018 (Cthe_0053), as in step 7 of module M00053.
(2) dUDP <=> dUTP. Reaction R02331 (Cthe_0716), as in step 8 of module M00053.
(3) dUTP <=> dUMP. dUTP + H2O <=> dUMP + Diphosphate (R02100, EC 3.6.1.23). Catalysed by dUTP diphosphatase: Cthe_2085.
(4) dUMP <=> dTMP. dUMP + 5,10-Methylenetetrahydrofolate <=> Dihydrofolate + dTMP (R02101, EC 2.1.1.45). Catalysed by thymidylate synthase: Cthe_1227.
(5) dTMP <=> dTDP. ATP + dTMP <=> ADP + dTDP (R02094, EC 2.7.4.9). Catalysed by dTMP kinase: Cthe_2107.
(6) dTDP <=> dTTP. ATP + dTDP <=> ADP + dTTP (R02093, EC 2.7.4.6). Catalysed by nucleoside-diphosphate kinase: Cthe_0716.

Reductive acetyl-CoA pathway (Wood-Ljungdahl pathway) (module M00377, partly present)
(1) CO2 <=> CO. CO + H2O + 2 Oxidized ferredoxin <=> CO2 + 2 Reduced ferredoxin + 2 H+ (R07157, EC 1.2.7.4). Catalysed by anaerobic carbon-monoxide dehydrogenase iron sulfur subunit: Cthe_0199; anaerobic carbon-monoxide dehydrogenase catalytic subunit: Cthe_2801.
(2) From the substrate of step 1: CO2 <=> Formate. Reaction R00134 or R12754. No gene is listed for this step.
(3) Formate + Tetrahydrofolate <=> 10-Formyltetrahydrofolate. Reaction R00943 (Cthe_2399), as in step 4 of module M00140.
(4) 10-Formyltetrahydrofolate <=> 5,10-Methenyltetrahydrofolate. Reaction R01655 (Cthe_1093), as in step 3 of module M00140.
(5) 5,10-Methenyltetrahydrofolate <=> 5,10-Methylenetetrahydrofolate. Reaction R01220 (Cthe_1093), as in step 2 of module M00140.
(6) 5,10-Methylenetetrahydrofolate <=> 5-Methyltetrahydrofolate. 5-Methyltetrahydrofolate + NAD+ <=> 5,10-Methylenetetrahydrofolate + NADH + H+ (R07168, EC 1.5.1.54). Catalysed by methylenetetrahydrofolate reductase (NADH): Cthe_0099.
(7) CO + 5-Methyltetrahydrofolate => Tetrahydrofolate + Acetyl-CoA. Reaction R02289 then R08433 or R10243. No gene is listed for this step.

Ornithine-ammonia cycle (module M00978, partly present)
(1) Ammonia <=> L-Glutamine. ATP + L-Glutamate + Ammonia <=> ADP + Orthophosphate + L-Glutamine (R00253, EC 6.3.1.2). Catalysed by glutamine synthetase: Cthe_0196, Cthe_0202, Cthe_0863, Cthe_1539.
(2) L-Glutamine <=> Carbamoyl phosphate. 2 ATP + L-Glutamine + HCO3- + H2O <=> 2 ADP + Orthophosphate + L-Glutamate + Carbamoyl phosphate (R00575, EC 6.3.5.5). Catalysed by carbamoyl-phosphate synthase large subunit: Cthe_0949, Cthe_1868; carbamoyl-phosphate synthase small subunit: Cthe_0950, Cthe_1867.
(3) Carbamoyl phosphate <=> L-Citrulline. Reaction R01398 (Cthe_1869), as in step 1 of module M00844.
(4) L-Citrulline <=> N-(L-Arginino)succinate. Reaction R01954 (Cthe_0179), as in step 2 of module M00844.
(5) N-(L-Arginino)succinate <=> L-Arginine. Reaction R01086 (Cthe_0178), as in step 3 of module M00844.
(6) L-Arginine <=> CO2 + Ammonia. Reaction R13308. No gene is listed for this step.

Pantothenate biosynthesis, valine/L-aspartate => pantothenate (module M00119, partly present)
(1) L-Valine <=> 3-Methyl-2-oxobutanoic acid. Reaction R01214 (Cthe_0856), as in step 5 of module M00019.
(2) 3-Methyl-2-oxobutanoic acid <=> 2-Dehydropantoate. 5,10-Methylenetetrahydrofolate + 3-Methyl-2-oxobutanoic acid + H2O <=> Tetrahydrofolate + 2-Dehydropantoate (R01226, EC 2.1.2.11). Catalysed by 3-methyl-2-oxobutanoate hydroxymethyltransferase: Cthe_0902.
(3) 2-Dehydropantoate <=> (R)-Pantoate. Reaction R02472. No gene is listed for this step.
(4) New starting compound: L-Aspartate <=> beta-Alanine. L-Aspartate <=> beta-Alanine + CO2 (R00489, EC 4.1.1.11). Catalysed by aspartate 1-decarboxylase: Cthe_0900.
(5) (R)-Pantoate + beta-Alanine <=> Pantothenate. ATP + (R)-Pantoate + beta-Alanine <=> AMP + Diphosphate + Pantothenate (R02473, EC 6.3.2.1). Catalysed by pantoate--beta-alanine ligase: Cthe_0901.

Assimilatory sulfate reduction, sulfate => H2S (module M00176, partly present)
(1) Sulfate <=> Adenylyl sulfate. ATP + Sulfate <=> Diphosphate + Adenylyl sulfate (R00529, EC 2.7.7.4). Catalysed by bifunctional enzyme CysN/CysC: Cthe_2537; sulfate adenylyltransferase subunit 2: Cthe_2536.
(2) Adenylyl sulfate <=> 3'-Phosphoadenylyl sulfate. ATP + Adenylyl sulfate <=> ADP + 3'-Phosphoadenylyl sulfate (R00509, EC 2.7.1.25). Catalysed by bifunctional enzyme CysN/CysC: Cthe_2537.
(3) 3'-Phosphoadenylyl sulfate <=> Sulfite. Thioredoxin + 3'-Phosphoadenylyl sulfate <=> Thioredoxin disulfide + Sulfite + Adenosine 3',5'-bisphosphate (R02021, EC 1.8.4.8). Catalysed by phosphoadenosine phosphosulfate reductase: Cthe_2535.
(4) Sulfite <=> Hydrogen sulfide. Hydrogen sulfide + 3 NADP+ + 3 H2O <=> Sulfite + 3 NADPH + 3 H+ (R00858, EC 1.8.1.2). Catalysed by anaerobic sulfite reductase subunit C: Cthe_2541.

CDP-Abe biosynthesis, Glc-1P => CDP-Abe (module M01030, partly present)
(1) D-Glucose 1-phosphate <=> CDP-glucose. CTP + D-Glucose 1-phosphate <=> Diphosphate + CDP-glucose (R00956, EC 2.7.7.33). Catalysed by glucose-1-phosphate cytidylyltransferase: Cthe_2562.
(2) CDP-glucose <=> CDP-4-dehydro-6-deoxy-D-glucose. CDP-glucose <=> CDP-4-dehydro-6-deoxy-D-glucose + H2O (R02426, EC 4.2.1.45). Catalysed by CDP-glucose 4,6-dehydratase: Cthe_2561.
(3) CDP-4-dehydro-6-deoxy-D-glucose <=> CDP-4-dehydro-3,6-dideoxy-D-glucose. CDP-4-dehydro-3,6-dideoxy-D-glucose + NAD+ + H2O <=> CDP-4-dehydro-6-deoxy-D-glucose + NADH + H+ (R03391, EC 1.17.1.1). Catalysed by CDP-4-dehydro-6-deoxyglucose reductase, E1: Cthe_2559. Alternatively: CDP-4-dehydro-3,6-dideoxy-D-glucose + NADP+ + H2O <=> CDP-4-dehydro-6-deoxy-D-glucose + NADPH + H+ (R03392, EC 1.17.1.1). Catalysed by CDP-4-dehydro-6-deoxyglucose reductase, E1: Cthe_2559.
(4) CDP-4-dehydro-3,6-dideoxy-D-glucose <=> CDP-abequose. Reaction R08711. No gene is listed for this step.

Phenylalanine biosynthesis, chorismate => phenylpyruvate => phenylalanine (module M00024, partly present)
(1) Chorismate <=> Prephenate (R01715, EC 5.4.99.5). Catalysed by chorismate mutase: Cthe_0711; chorismate mutase: Cthe_1377.
(2) Prephenate <=> Phenylpyruvate. Prephenate <=> Phenylpyruvate + H2O + CO2 (R01373, EC 4.2.1.51). Catalysed by prephenate dehydratase: Cthe_2260.
(3) Phenylpyruvate <=> L-Phenylalanine. L-Phenylalanine + 2-Oxoglutarate <=> Phenylpyruvate + L-Glutamate (R00694, EC 2.6.1.1, 2.6.1.9). Catalysed by aspartate aminotransferase: Cthe_0755; histidinol-phosphate aminotransferase: Cthe_0610, Cthe_2883; aspartate aminotransferase: Cthe_0580.

Tyrosine biosynthesis, chorismate => HPP => tyrosine (module M00025, partly present)
(1) Chorismate <=> Prephenate. Reaction R01715 (Cthe_0711, Cthe_1377), as in step 1 of module M00024.
(2) Prephenate <=> 3-(4-Hydroxyphenyl)pyruvate. Prephenate + NAD+ <=> 3-(4-Hydroxyphenyl)pyruvate + CO2 + NADH + H+ (R01728, EC 1.3.1.12). Catalysed by prephenate dehydrogenase: Cthe_1796.
(3) 3-(4-Hydroxyphenyl)pyruvate <=> L-Tyrosine. L-Tyrosine + 2-Oxoglutarate <=> 3-(4-Hydroxyphenyl)pyruvate + L-Glutamate (R00734, EC 2.6.1.1, 2.6.1.9). Catalysed by aspartate aminotransferase: Cthe_0755; histidinol-phosphate aminotransferase: Cthe_0610, Cthe_2883; aspartate aminotransferase: Cthe_0580.

C10-C20 isoprenoid biosynthesis, bacteria (module M00364, partly present)
(1) Dimethylallyl diphosphate + Isopentenyl diphosphate <=> Geranyl diphosphate. Dimethylallyl diphosphate + Isopentenyl diphosphate <=> Diphosphate + Geranyl diphosphate (R01658, EC 2.5.1.1). Catalysed by geranylgeranyl diphosphate synthase, type II: Cthe_0831.
(2) Geranyl diphosphate + Isopentenyl diphosphate <=> trans,trans-Farnesyl diphosphate. Geranyl diphosphate + Isopentenyl diphosphate <=> Diphosphate + trans,trans-Farnesyl diphosphate (R02003, EC 2.5.1.10). Catalysed by geranylgeranyl diphosphate synthase, type II: Cthe_0831.
(3) trans,trans-Farnesyl diphosphate + Isopentenyl diphosphate <=> Geranylgeranyl diphosphate. trans,trans-Farnesyl diphosphate + Isopentenyl diphosphate <=> Diphosphate + Geranylgeranyl diphosphate (R02061, EC 2.5.1.29). Catalysed by geranylgeranyl diphosphate synthase, type II: Cthe_0831.

Methionine degradation (module M00035, partly present)
(1) L-Methionine <=> S-Adenosyl-L-methionine. Orthophosphate + Diphosphate + S-Adenosyl-L-methionine <=> ATP + L-Methionine + H2O (R00177, EC 2.5.1.6). Catalysed by S-adenosylmethionine synthetase: Cthe_2251.
(2) S-Adenosyl-L-methionine <=> S-Adenosyl-L-homocysteine. S-Adenosyl-L-methionine + DNA cytosine <=> S-Adenosyl-L-homocysteine + 5-Methylcytosine in DNA (R04858, EC 2.1.1.37). Catalysed by DNA (cytosine-5)-methyltransferase 1: Cthe_1728, Cthe_1749, Cthe_2320.
(3) S-Adenosyl-L-homocysteine <=> L-Homocysteine. S-Adenosyl-L-homocysteine + H2O <=> Adenosine + L-Homocysteine (R00192, EC 3.13.2.1). Catalysed by adenosylhomocysteinase: Cthe_1200.
(4) L-Serine + L-Homocysteine <=> L-Cystathionine. Reaction R01290. No gene is listed for this step.

Isoleucine biosynthesis, pyruvate => 2-oxobutanoate (module M00535, partly present)
(1) Pyruvate <=> (R)-2-Methylmalate. Reaction R07399. No gene is listed for this step.
(2) (R)-2-Methylmalate <=> 2-Methylmaleate. (R)-2-Methylmalate <=> 2-Methylmaleate + H2O (R03896, EC 4.2.1.35). Catalysed by 3-isopropylmalate/(R)-2-methylmalate dehydratase large subunit: Cthe_2211; 3-isopropylmalate/(R)-2-methylmalate dehydratase small subunit: Cthe_2210.
(3) 2-Methylmaleate <=> D-erythro-3-Methylmalate. 2-Methylmaleate + H2O <=> D-erythro-3-Methylmalate (R03898, EC 4.2.1.35). Catalysed by 3-isopropylmalate/(R)-2-methylmalate dehydratase large subunit: Cthe_2211; 3-isopropylmalate/(R)-2-methylmalate dehydratase small subunit: Cthe_2210.
(4) D-erythro-3-Methylmalate <=> 2-Oxobutanoate. 2-Oxobutanoate + CO2 + NADH + H+ <=> D-erythro-3-Methylmalate + NAD+ (R00994, EC 1.1.1.85). Catalysed by 3-isopropylmalate dehydrogenase: Cthe_2209.

Fatty acid biosynthesis, initiation (module M00082, partly present)
(1) Acetyl-CoA <=> Malonyl-CoA. Reaction R00742. No gene is listed for this step.
(2) Malonyl-CoA <=> Malonyl-[acyl-carrier protein]. Malonyl-CoA + Acyl-carrier protein <=> CoA + Malonyl-[acyl-carrier protein] (R01626, EC 2.3.1.39). Catalysed by [acyl-carrier-protein] S-malonyltransferase: Cthe_0935.
(3) From the substrate of step 1: Acetyl-CoA <=> Acetyl-[acyl-carrier protein]. Reaction R01624. No gene is listed for this step.
(4) Acetyl-[acyl-carrier protein] + Malonyl-[acyl-carrier protein] <=> Acetoacetyl-[acp]. Reaction R04355 (Cthe_0932), as in step 1 of module M00083.
* Alternative to steps 3-4: Acetyl-CoA + Malonyl-[acyl-carrier protein] <=> Acetoacetyl-[acp]. Acetyl-CoA + Malonyl-[acyl-carrier protein] <=> Acetoacetyl-[acp] + CoA + CO2 (R10707, EC 2.3.1.180). Catalysed by 3-oxoacyl-[acyl-carrier-protein] synthase III: Cthe_0130, Cthe_0132, Cthe_0936.

Glycogen degradation, glycogen => glucose-6P (module M00855, partly present)
(1) Starch <=> D-Glucose 1-phosphate. Starch + Orthophosphate <=> Amylose + D-Glucose 1-phosphate (R02111, EC 2.4.1.1). Catalysed by glycogen phosphorylase: Cthe_0357.
(2) D-Glucose 1-phosphate <=> D-Glucose 6-phosphate (R08639, EC 5.4.2.2). Catalysed by phosphoglucomutase: Cthe_1265.

Guanine ribonucleotide degradation, GMP => Urate (module M00959, partly present)
(1) GMP <=> Guanosine. Reaction R01227. No gene is listed for this step.
(2) Guanosine <=> Guanine. Guanosine + Orthophosphate <=> Guanine + alpha-D-Ribose 1-phosphate (R02147, EC 2.4.2.1). Catalysed by purine-nucleoside phosphorylase: Cthe_1201; purine-nucleoside phosphorylase: Cthe_1575; purine-nucleoside/S-methyl-5'-thioadenosine phosphorylase / adenosine deaminase: Cthe_0911.
(3) Guanine <=> Xanthine. Guanine + H2O <=> Xanthine + Ammonia (R01676, EC 3.5.4.3). Catalysed by guanine deaminase: Cthe_2515.
(4) Xanthine <=> Urate. Reaction R02103 or R02107. No gene is listed for this step.

UDP-GalNAcA biosynthesis, UDP-GlcNAc => UDP-GalNAcA (module M01036, partly present)
(1) UDP-N-acetyl-alpha-D-glucosamine <=> UDP-N-acetyl-2-amino-2-deoxy-D-glucuronate. UDP-N-acetyl-alpha-D-glucosamine + 2 NAD+ + H2O <=> UDP-N-acetyl-2-amino-2-deoxy-D-glucuronate + 2 NADH + 2 H+ (R00421, EC 1.1.1.136). Catalysed by UDP-N-acetyl-D-glucosamine/UDP-N-acetyl-D-galactosamine dehydrogenase: Cthe_2340.
(2) UDP-N-acetyl-2-amino-2-deoxy-D-glucuronate <=> UDP-N-acetyl-D-galactosaminuronic acid. Reaction R08706. No gene is listed for this step.
(3) From the substrate of step 1: UDP-N-acetyl-alpha-D-glucosamine <=> UDP-N-acetyl-D-galactosamine. Reaction R00418. No gene is listed for this step.
(4) UDP-N-acetyl-D-galactosamine <=> UDP-N-acetyl-D-galactosaminuronic acid. UDP-N-acetyl-D-galactosamine + 2 NAD+ + H2O <=> UDP-N-acetyl-D-galactosaminuronic acid + 2 NADH + 2 H+ (R06894, EC 1.1.1.-). Catalysed by UDP-N-acetyl-D-glucosamine/UDP-N-acetyl-D-galactosamine dehydrogenase: Cthe_2340.

CMP-Leg5Ac7Ac biosynthesis, UDP-BacNAc4NAc => CMP-Leg5Ac7Ac (module M01011, partly present)
(1) UDP-N,N'-diacetylbacillosamine <=> 2,4-Diacetamido-2,4,6-trideoxy-D-mannopyranose. UDP-N,N'-diacetylbacillosamine + H2O <=> UDP + 2,4-Diacetamido-2,4,6-trideoxy-D-mannopyranose (R10187, EC 3.2.1.184). Catalysed by GDP/UDP-N,N'-diacetylbacillosamine 2-epimerase (hydrolysing): Cthe_2640.
(2) 2,4-Diacetamido-2,4,6-trideoxy-D-mannopyranose <=> N,N'-Diacetyllegionaminate. 2,4-Diacetamido-2,4,6-trideoxy-D-mannopyranose + Phosphoenolpyruvate + H2O <=> N,N'-Diacetyllegionaminate + Orthophosphate (R10304, EC 2.5.1.101). Catalysed by N,N'-diacetyllegionaminate synthase: Cthe_2641.
(3) N,N'-Diacetyllegionaminate <=> CMP-N,N'-diacetyllegionaminate. Reaction R10182. No gene is listed for this step.

dTDP-6-deoxy-L-Tal biosynthesis, Glc-1P => dTDP-6-deoxy-L-Tal (module M01022, partly present)
(1) D-Glucose 1-phosphate <=> dTDP-glucose. Reaction R02328. No gene is listed for this step.
(2) dTDP-glucose <=> dTDP-4-oxo-6-deoxy-D-glucose. dTDP-glucose <=> dTDP-4-oxo-6-deoxy-D-glucose + H2O (R06513, EC 4.2.1.46). Catalysed by dTDP-glucose 4,6-dehydratase: Cthe_1086.
(3) dTDP-4-oxo-6-deoxy-D-glucose <=> dTDP-4-dehydro-beta-L-rhamnose (R06514, EC 5.1.3.13). Catalysed by dTDP-4-dehydrorhamnose 3,5-epimerase: Cthe_1366, Cthe_2560.
(4) dTDP-4-dehydro-beta-L-rhamnose <=> dTDP-6-deoxy-beta-L-talose. Reaction R10190 or R02776. No gene is listed for this step.

Further reactions
* 2-Hydroxymuconate <=> gamma-Oxalocrotonate (R03966, EC 5.3.2.6). Catalysed by 4-oxalocrotonate tautomerase: Cthe_0652.
* Acetaldehyde <=> Acetyl-CoA. Acetaldehyde + CoA + NAD+ <=> Acetyl-CoA + NADH + H+ (R00228, EC 1.2.1.10). Catalysed by acetaldehyde dehydrogenase / alcohol dehydrogenase: Cthe_0423.
* 2-Hydroxy-5-methyl-cis,cis-muconate <=> 2-Oxo-5-methyl-cis-muconate (R05389, EC 5.3.2.6). Catalysed by 4-oxalocrotonate tautomerase: Cthe_0652.
* Acetyl-CoA <=> Pyruvate. 2 Reduced ferredoxin + Acetyl-CoA + CO2 + 2 H+ <=> 2 Oxidized ferredoxin + Pyruvate + CoA (R01196, EC 1.2.7.1, 1.2.7.11). Catalysed by pyruvate ferredoxin oxidoreductase alpha subunit: Cthe_2392, Cthe_2796; pyruvate ferredoxin oxidoreductase beta subunit: Cthe_2393, Cthe_2797; pyruvate ferredoxin oxidoreductase delta subunit: Cthe_2391, Cthe_2795; pyruvate ferredoxin oxidoreductase gamma subunit: Cthe_2390, Cthe_2794; 2-oxoglutarate/2-oxoacid ferredoxin oxidoreductase subunit alpha: Cthe_0866; 2-oxoglutarate/2-oxoacid ferredoxin oxidoreductase subunit beta: Cthe_0865; pyruvate-ferredoxin/flavodoxin oxidoreductase: Cthe_3120.
* Acetyl-CoA <=> Pyruvate. Pyruvate + CoA + Oxidized flavodoxin <=> Acetyl-CoA + CO2 + Reduced flavodoxin (R10866, EC 1.2.8.1). Catalysed by pyruvate-ferredoxin/flavodoxin oxidoreductase: Cthe_3120.
* Pyruvate <=> Phosphoenolpyruvate. ATP + Pyruvate + H2O <=> AMP + Phosphoenolpyruvate + Orthophosphate (R00199, EC 2.7.9.2). Catalysed by pyruvate, water dikinase: Cthe_1253.
* Pyruvate <=> Phosphoenolpyruvate. ATP + Pyruvate + Orthophosphate <=> AMP + Phosphoenolpyruvate + Diphosphate (R00206, EC 2.7.9.1). Catalysed by pyruvate, orthophosphate dikinase: Cthe_1308.
* 2-Oxoglutarate <=> L-Glutamate. L-Glutamate + NADP+ + H2O <=> 2-Oxoglutarate + Ammonia + NADPH + H+ (R00248, EC 1.4.1.13, 1.4.1.4). Catalysed by glutamate dehydrogenase (NADP+): Cthe_0374; glutamate synthase (NADPH) small chain: Cthe_0372.
* 5'-Methylthioadenosine <=> S-Methyl-5-thio-D-ribose 1-phosphate. 5'-Methylthioadenosine + Orthophosphate <=> Adenine + S-Methyl-5-thio-D-ribose 1-phosphate (R01402, EC 2.4.2.28). Catalysed by 5'-methylthioadenosine phosphorylase: Cthe_0622; purine-nucleoside/S-methyl-5'-thioadenosine phosphorylase / adenosine deaminase: Cthe_0911.
* S-Methyl-5-thio-D-ribose 1-phosphate <=> S-Methyl-5-thio-D-ribulose 1-phosphate (R04420, EC 5.3.1.23). Catalysed by methylthioribose-1-phosphate isomerase: Cthe_0621.
* Dolichyl phosphate D-mannose + [Protein]-L-serine <=> (Man)1 (Ser/Thr)1. Dolichyl phosphate D-mannose + [Protein]-L-serine <=> Dolichyl phosphate + G13027 (R07620, EC 2.4.1.109). Catalysed by dolichyl-phosphate-mannose-protein mannosyltransferase: Cthe_3095.
* D-Glycerate <=> 2-Phospho-D-glycerate. D-Glycerate + ATP <=> 2-Phospho-D-glycerate + ADP (R08572, EC 2.7.1.165). Catalysed by glycerate 2-kinase: Cthe_1592.
* alpha-D-Glucose 6-phosphate <=> beta-D-Glucose 6-phosphate (R02739, EC 5.3.1.9). Catalysed by glucose-6-phosphate isomerase: Cthe_0217.
* 2-Phosphoglycolate <=> Glycolate. 2-Phosphoglycolate + H2O <=> Glycolate + Orthophosphate (R01334, EC 3.1.3.18). Catalysed by phosphoglycolate phosphatase: Cthe_0261, Cthe_1191.
* Uridine <=> alpha-D-Ribose 1-phosphate. Uridine + Orthophosphate <=> Uracil + alpha-D-Ribose 1-phosphate (R01876, EC 2.4.2.2). Catalysed by pyrimidine-nucleoside phosphorylase: Cthe_0678.
* D-Ribulose 1-phosphate <=> Glycerone phosphate. D-Ribulose 1-phosphate <=> Glycerone phosphate + Glycolaldehyde (R12696, EC 4.1.2.17). Catalysed by L-fuculose-phosphate aldolase: Cthe_0319.
* Xylitol <=> D-Xylulose. Xylitol + NAD+ <=> D-Xylulose + NADH + H+ (R01896, EC 1.1.1.14). Catalysed by L-iditol 2-dehydrogenase: Cthe_0388, Cthe_2445.
* N-Succinyl-2-L-amino-6-oxoheptanedioate <=> N-Succinyl-LL-2,6-diaminoheptanedioate. N-Succinyl-LL-2,6-diaminoheptanedioate + 2-Oxoglutarate <=> N-Succinyl-2-L-amino-6-oxoheptanedioate + L-Glutamate (R04475, EC 2.6.1.17). Catalysed by acetylornithine/N-succinyldiaminopimelate aminotransferase: Cthe_1866.
* Phenylacetic acid <=> Phenylacetyl-CoA. ATP + Phenylacetic acid + CoA <=> AMP + Diphosphate + Phenylacetyl-CoA (R02539, EC 6.2.1.30). Catalysed by phenylacetate-CoA ligase: Cthe_0615, Cthe_2792.
* Oxaloacetate + Propanoyl-CoA <=> 2-Methylcitrate. 2-Methylcitrate + CoA <=> Propanoyl-CoA + Oxaloacetate + H2O (R00931, EC 2.3.3.5). Catalysed by 2-methylcitrate synthase: Cthe_3027.
* L-Leucine <=> 4-Methyl-2-oxopentanoate. L-Leucine + 2-Oxoglutarate <=> 4-Methyl-2-oxopentanoate + L-Glutamate (R01090, EC 2.6.1.42). Catalysed by branched-chain amino acid aminotransferase: Cthe_0856.
* Oxaloacetate <=> L-Aspartate. L-Aspartate + 2-Oxoglutarate <=> Oxaloacetate + L-Glutamate (R00355, EC 2.6.1.1). Catalysed by aspartate aminotransferase: Cthe_0755; aspartate aminotransferase: Cthe_0580.
* Anthraniloyl-CoA <=> 2-Methylquinolin-4-ol. Anthraniloyl-CoA + 2 Malonyl-CoA <=> 2-Methylquinolin-4-ol + 3 CO2 + 3 CoA (R12049, EC 2.3.1.-). Catalysed by acyl carrier protein: Cthe_0131, Cthe_0933, Cthe_2227.
* Indoleglycerol phosphate <=> Indole. Indoleglycerol phosphate <=> Indole + D-Glyceraldehyde 3-phosphate (R02340, EC 4.2.1.20). Catalysed by tryptophan synthase alpha chain: Cthe_1411; tryptophan synthase beta chain: Cthe_1412; tryptophan synthase beta chain: Cthe_1211.
* Nitrogen <=> Ammonia. 16 ATP + Nitrogen + 8 Reduced ferredoxin + 8 H+ + 16 H2O <=> 16 Orthophosphate + 16 ADP + 8 Oxidized ferredoxin + 2 Ammonia + Hydrogen (R05185, EC 1.18.6.1). Catalysed by nitrogenase molybdenum-iron protein alpha chain: Cthe_1565; nitrogenase iron protein NifH: Cthe_1573; nitrogenase molybdenum-iron protein beta chain: Cthe_1566.
* L-2-Amino-6-oxoheptanedioate <=> meso-2,6-Diaminoheptanedioate. meso-2,6-Diaminoheptanedioate + NADP+ + H2O <=> L-2-Amino-6-oxoheptanedioate + Ammonia + NADPH + H+ (R02755, EC 1.4.1.16). Catalysed by diaminopimelate dehydrogenase: Cthe_0922.
* Acetate <=> Acetyl-CoA. ATP + Acetate + CoA <=> AMP + Diphosphate + Acetyl-CoA (R00235, EC 6.2.1.1). Catalysed by acetyl-CoA synthetase: Cthe_0551.
* 2-Oxo-3-hydroxy-4-phosphobutanoate <=> O-Phospho-4-hydroxy-L-threonine. O-Phospho-4-hydroxy-L-threonine + 2-Oxoglutarate <=> 2-Oxo-3-hydroxy-4-phosphobutanoate + L-Glutamate (R05085, EC 2.6.1.52). Catalysed by phosphoserine aminotransferase: Cthe_0295.
* Pyridoxine phosphate <=> Pyridoxal phosphate. Pyridoxine phosphate + Oxygen <=> Hydrogen peroxide + Pyridoxal phosphate (R00278, EC 1.4.3.5). Catalysed by pyridoxamine 5'-phosphate oxidase: Cthe_2635.
* Adenosine <=> Inosine. Adenosine + H2O <=> Inosine + Ammonia (R01560, EC 3.5.4.4). Catalysed by purine-nucleoside/S-methyl-5'-thioadenosine phosphorylase / adenosine deaminase: Cthe_0911.
* Inosine <=> Hypoxanthine. Inosine + Orthophosphate <=> Hypoxanthine + alpha-D-Ribose 1-phosphate (R01863, EC 2.4.2.1). Catalysed by purine-nucleoside phosphorylase: Cthe_1201; purine-nucleoside phosphorylase: Cthe_1575; purine-nucleoside/S-methyl-5'-thioadenosine phosphorylase / adenosine deaminase: Cthe_0911.
* Thiamine <=> Thiamin diphosphate. ATP + Thiamine <=> AMP + Thiamin diphosphate (R00619, EC 2.7.6.2). Catalysed by thiamine pyrophosphokinase: Cthe_0577.
* 2-trans,6-trans-Farnesal <=> Farnesoic acid. 2-trans,6-trans-Farnesal + NAD+ + H2O <=> Farnesoic acid + NADH + H+ (R08146, EC 1.2.1.3). Catalysed by aldehyde dehydrogenase (NAD+): Cthe_2238.
* Carbamoyl phosphate <=> N-Carbamoyl-L-aspartate. Carbamoyl phosphate + L-Aspartate <=> Orthophosphate + N-Carbamoyl-L-aspartate (R01397, EC 2.1.3.2). Catalysed by aspartate carbamoyltransferase catalytic subunit: Cthe_0953.
* N-Carbamoyl-L-aspartate <=> (S)-Dihydroorotate. (S)-Dihydroorotate + H2O <=> N-Carbamoyl-L-aspartate (R01993, EC 3.5.2.3). Catalysed by dihydroorotase: Cthe_0952.
